# Benzoate degradation - Bordetella pertussis CS
KEGG pathway bpc00362
Organism: Bordetella pertussis CS (Prokaryotes > Bacteria > Betaproteobacteria > Bordetella)
Projected from a reference pathway through KEGG orthologs, so not all of it need apply to this organism.
Class: Metabolism > Xenobiotics biodegradation and metabolism

Catechol ortho-cleavage, catechol => 3-oxoadipate (module M00568, partly present)
1) Catechol => cis,cis-Muconate. Reaction R00817. No gene is listed for this step.
2) cis,cis-Muconate <=> (S)-5-Oxo-2,5-dihydrofuran-2-acetate. Reaction R06989. No gene is listed for this step.
3) (S)-5-Oxo-2,5-dihydrofuran-2-acetate <=> 2-Oxo-2,3-dihydrofuran-5-acetate (R06990, EC 5.3.3.4). Catalysed by muconolactone D-isomerase: catC2 (BPTD_0221).
4) 2-Oxo-2,3-dihydrofuran-5-acetate => 3-Oxoadipate. 2-Oxo-2,3-dihydrofuran-5-acetate + H2O <=> 3-Oxoadipate (R02991, EC 3.1.1.24). Catalysed by 3-oxoadipate enol-lactonase: catD2 (BPTD_0223).

Further reactions
2-Hydroxycyclohexane-1-carbonyl-CoA => 2-Oxocyclohexane-1-carbonyl-CoA. 2-Hydroxycyclohexane-1-carbonyl-CoA + NAD+ <=> 2-Oxocyclohexane-1-carbonyl-CoA + NADH + H+ (R05582, EC 1.1.1.-). Catalysed by 2-hydroxycyclohexanecarboxyl-CoA dehydrogenase: BPTD_2061.
Cyclohexane-1-carboxylate => trans-4-Hydroxycyclohexanecarboxylate. Cyclohexane-1-carboxylate + 2 Reduced ferredoxin + Oxygen + 2 H+ <=> trans-4-Hydroxycyclohexanecarboxylate + 2 Oxidized ferredoxin + H2O (R13327, EC 1.14.15.40). Catalysed by 3-phenylpropionate/trans-cinnamate dioxygenase ferredoxin reductase component: BPTD_0594, BPTD_1633; ferredoxin, 2Fe-2S: fdx (BPTD_1781), BPTD_2062.
2-Hydroxymuconate <=> gamma-Oxalocrotonate (R03966, EC 5.3.2.6). Catalysed by 4-oxalocrotonate tautomerase: BPTD_0553, BPTD_2026.
3-Oxoadipate => 3-Oxoadipyl-CoA. Succinyl-CoA + 3-Oxoadipate <=> Succinate + 3-Oxoadipyl-CoA (R02990, EC 2.8.3.6). Catalysed by 3-oxoadipate CoA-transferase, alpha subunit: catI (BPTD_0219), pcaI (BPTD_1766); 3-oxoadipate CoA-transferase, beta subunit: catJ (BPTD_0220), pcaJ (BPTD_1767).
3-Oxoadipyl-CoA => Succinyl-CoA + Acetyl-CoA. Succinyl-CoA + Acetyl-CoA <=> CoA + 3-Oxoadipyl-CoA (R00829, EC 2.3.1.16, 2.3.1.174). Catalysed by acetyl-CoA acyltransferase: BPTD_0675; 3-oxoadipyl-CoA thiolase: BPTD_2715.
2-Carboxy-2,5-dihydro-5-oxofuran-2-acetate <=> 2-Oxo-2,3-dihydrofuran-5-acetate. 2-Carboxy-2,5-dihydro-5-oxofuran-2-acetate <=> 2-Oxo-2,3-dihydrofuran-5-acetate + CO2 (R03470, EC 4.1.1.44). Catalysed by 4-carboxymuconolactone decarboxylase: pcaC (BPTD_0298).
4-Hydroxybenzoyl-CoA => 4-Hydroxybenzoate. 4-Hydroxybenzoyl-CoA + H2O <=> 4-Hydroxybenzoate + CoA (R01301, EC 3.1.2.23). Catalysed by 4-hydroxybenzoyl-CoA thioesterase: BPTD_0307.
Pimeloyl-CoA => 6-Carboxyhex-2-enoyl-CoA. Pimeloyl-CoA + NAD+ <=> 6-Carboxyhex-2-enoyl-CoA + NADH + H+ (R05311, EC 1.3.1.62). Catalysed by pimeloyl-CoA dehydrogenase large subunit: BPTD_0660; pimeloyl-CoA dehydrogenase small subunit: BPTD_0659.
3-Hydroxypimeloyl-CoA => 3-Oxopimeloyl-CoA. 3-Hydroxypimeloyl-CoA + NAD+ <=> 3-Oxopimeloyl-CoA + NADH + H+ (R05305, EC 1.1.1.35). Catalysed by 3-hydroxyacyl-CoA dehydrogenase: BPTD_0676.
3-Oxopimeloyl-CoA => Glutaryl-CoA. 3-Oxopimeloyl-CoA + CoA <=> Glutaryl-CoA + Acetyl-CoA (R05586, EC 2.3.1.16). Catalysed by acetyl-CoA acyltransferase: BPTD_0675.
Glutaryl-CoA => Crotonoyl-CoA. Glutaryl-CoA + Electron-transferring flavoprotein <=> Crotonoyl-CoA + Reduced electron-transferring flavoprotein + CO2 (R02488, EC 1.3.8.6). Catalysed by glutaryl-CoA dehydrogenase: gcdH (BPTD_1519).
Crotonoyl-CoA => (S)-3-Hydroxybutanoyl-CoA. (S)-3-Hydroxybutanoyl-CoA <=> Crotonoyl-CoA + H2O (R03026, EC 4.2.1.17). Catalysed by enoyl-CoA hydratase: BPTD_3236.
(S)-3-Hydroxybutanoyl-CoA => Acetoacetyl-CoA. (S)-3-Hydroxybutanoyl-CoA + NADP+ <=> Acetoacetyl-CoA + NADPH + H+ (R01976, EC 1.1.1.157). Catalysed by 3-hydroxybutyryl-CoA dehydrogenase: BPTD_0215.
Acetoacetyl-CoA => Acetyl-CoA. 2 Acetyl-CoA <=> CoA + Acetoacetyl-CoA (R00238, EC 2.3.1.16, 2.3.1.9). Catalysed by acetyl-CoA C-acetyltransferase: BPTD_0675, BPTD_0327, BPTD_0437, BPTD_0486, BPTD_2027, BPTD_2066, BPTD_2517.
2,3-Dihydroxybenzoate => Catechol. 2,3-Dihydroxybenzoate <=> Catechol + CO2 (R00821, EC 4.1.1.46). Catalysed by 2,3-dihydroxybenzoate decarboxylase: BPTD_0587.
